AGORA 1.03 Acidaminococcus sp. D21: Aminosugar metabolism
Organism: Acidaminococcus sp. D21
11 reactions and 13 genes.

reaction | equation | compartment | EC | gene rule | PMID
AGDC: N-Acetylglucosamine-6-Phosphate Deacetylase | N-acetyl-D-glucosamine 6-phosphate(2-) + H2O -> acetate + D-Glucosamine 6-phosphate | cytosol | 3.5.1.25 | 563191.3.peg.918 | -
GF6PTA: Glutamine-Fructose-6-Phosphate Transaminase | D-Fructose 6-phosphate + L-glutamine -> D-Glucosamine 6-phosphate + L-glutamate(1-) | cytosol | 2.6.1.16 | 563191.3.peg.1417 | -
UAGDP: UDP-N-Acetylglucosamine Diphosphorylase | N-Acetyl-D-glucosamine 1-phosphate + H+ + UTP -> Diphosphate + UDP-N-acetyl-alpha-D-glucosamine(2-) | cytosol | 2.7.7.23 | 563191.3.peg.1070 | -
UAG2E: UDP-N-acetylglucosamine 2-epimerase | UDP-N-acetyl-alpha-D-glucosamine(2-) <-> UDP-N-acetyl-D-mannosamine | cytosol | 5.1.3.14 | 563191.3.peg.1451 | -
UACMAMAT: beta-1,4-N-acetylmannosaminyltransferase | UDP-N-acetyl-D-mannosamine + Undecaprenyl diphospho N-acetyl-glucosamine <-> N-Acetyl-beta-D-mannosaminyl-1,4-N-acetyl-D- glucosaminyldiphosphoundecaprenol + H+ + UDP | cytosol | - | 563191.3.peg.240 | -
UAG2EMA: UDP-N-acetyl-D-glucosamine 2-epimerase (Hydrolysis) | H2O + UDP-N-acetyl-alpha-D-glucosamine(2-) <-> N-acetyl-D-mannosamine + H+ + UDP | cytosol | 3.2.1.183, 5.1.3.14, 5.1.3.7 | 563191.3.peg.1451 | -
AMANK: N-Acetyl-D-Mannosamine Kinase | N-acetyl-D-mannosamine + ATP -> N-acetyl-D-mannosamine 6-phosphate(2-) + ADP + H+ | cytosol | 2.7.1.60 | 563191.3.peg.1146 | -
UAG4E: UDP-N-Acetylglucosamine 4-Epimerase | UDP-N-acetyl-alpha-D-glucosamine(2-) <-> UDP-N-acetyl-D-galactosamine(2-) | cytosol | 5.1.3.2, 5.1.3.7 | (563191.3.peg.1926 and 563191.3.peg.1967) or 563191.3.peg.548 | -
UAGAAT: UDP-N-acetylglucosamine acyltransferase | (R)-3-Hydroxytetradecanoyl-[acyl-carrier protein] + UDP-N-acetyl-alpha-D-glucosamine(2-) <-> acyl carrier protein + UDP-3-O-(3-hydroxytetradecanoyl)-N-acetylglucosamine | cytosol | 2.3.1.129 | 563191.3.peg.2027 | -
UAGCVT_r: UDP-N-acetylglucosamine 1-carboxyvinyltransferase (EC 2.5.1.7) | Phosphoenolpyruvate + UDP-N-acetyl-alpha-D-glucosamine(2-) <-> phosphate + UDP-N-acetyl-3-O-(1-carboxyvinyl)-D-glucosamine | cytosol | 2.5.1.7 | 563191.3.peg.1439 or 563191.3.peg.2058 | -
UDPGALM: UDPgalactopyranose mutase | UDP-D-galactose(2-) -> UDP-D-galacto-1,4-furanose | cytosol | 5.4.99.9 | 563191.3.peg.1506 | -